Transport [c, v] in Saccharomyces cerevisiae S288C
Subsystem of The Consensus Genome-Scale Metabolic Model of Yeast (hongzhonglu/digital_cell_course), a genome-scale metabolic model of Saccharomyces cerevisiae S288C. It holds 28 reactions and 4 genes.

1. reduced glutathione via ABC system (r_0964)
   ATP [cytoplasm] + glutathione [cytoplasm] + H2O [cytoplasm] => ADP [cytoplasm] + glutathione [vacuole] + H+ [cytoplasm] + phosphate [cytoplasm]
   Genes: YCF1 [YDR135C]
   Evidence: PMID 9729482

2. glutathione transport (r_1168)
   glutathione [cytoplasm] <=> glutathione [vacuole]
   Genes: YCF1 [YDR135C] or BPT1 [YLL015W]
   Evidence: PMID 10790694

3. glycogen vacuolar 'transport' via autophagy (r_1174)
   glycogen [cytoplasm] => glycogen [vacuole]
   Evidence: PMID 11486014

4. L-aspartate transport (r_1189)
   H+ [vacuole] + L-aspartate [vacuole] => H+ [cytoplasm] + L-aspartate [cytoplasm]
   Genes: AVT6 [YER119C]
   Evidence: PMID 11274162

5. L-glutamate transport (r_1195)
   H+ [vacuole] + L-glutamate [vacuole] => H+ [cytoplasm] + L-glutamate [cytoplasm]
   Genes: AVT6 [YER119C]
   Evidence: PMID 11274162

6. H+ diffusion (r_1831)
   H+ [cytoplasm] <=> H+ [vacuole]

7. trehalose vacuolar transport (r_2080)
   trehalose [cytoplasm] <=> trehalose [vacuole]

8. water diffusion (r_2099)
   H2O [cytoplasm] <=> H2O [vacuole]

9. Calcium-transporting ATPase 2 (EC 3.6.3.8) (Vacuolar Ca(2+)-ATPase) (r_4237)
   H2O [vacuole] + Ca(2+) [cytoplasm] + ATP [vacuole] => H+ [vacuole] + phosphate [vacuole] + Ca(2+) [vacuole] + ADP [vacuole]
   Genes: PMC1 [YGL006W]
   Note: added after new annotation (PR #142)

10. L-alanyl-L-glutamate transport in via proton symport (r_4399)
   H+ [cytoplasm] + Ala-Glu [cytoplasm] <=> H+ [vacuole] + Ala-Glu [vacuole]
   Note: added after the Biolog update (PR #149); rhea:35131;Ala-Glu_N Source

11. Ala-Thr transport via proton symport (r_4401)
   H+ [cytoplasm] + Ala-Thr [cytoplasm] <=> H+ [vacuole] + Ala-Thr [vacuole]
   Note: added after the Biolog update (PR #149); Ala-Thr_N Source

12. Gly-Met transport via proton symport (r_4423)
   H+ [cytoplasm] + Gly-Met [cytoplasm] <=> H+ [vacuole] + Gly-Met [vacuole]
   Note: added after the Biolog update (PR #149); seed:rxn12552;Gly-Met_N Source

13. Gly-Gln transport via proton symport (r_4425)
   H+ [cytoplasm] + Gly-Gln [cytoplasm] <=> H+ [vacuole] + Gly-Gln [vacuole]
   Note: added after the Biolog update (PR #149); seed:rxn12555;Gly-Gln_N Source

14. Ala-Gln transport via proton symport (r_4426)
   H+ [cytoplasm] + Ala-Gln [cytoplasm] <=> H+ [vacuole] + Ala-Gln [vacuole]
   Note: added after the Biolog update (PR #149); seed:rxn12568;Ala-Gln_N Source

15. Ala-His transport via proton symport (r_4430)
   H+ [cytoplasm] + Ala-His [cytoplasm] <=> H+ [vacuole] + Ala-His [vacuole]
   Note: added after the Biolog update (PR #149); seed:rxn12594;Ala-His_N Source

16. ala-L-asp-L transport via proton symport (r_4431)
   H+ [cytoplasm] + Ala-Asp [cytoplasm] <=> H+ [vacuole] + Ala-Asp [vacuole]
   Note: added after the Biolog update (PR #149); seed:rxn12628;Ala-Asp_N Source

17. Gly-Glu transport via proton symport (cytosol to vacuole) (r_4438)
   H+ [cytoplasm] + Gly-Glu [cytoplasm] <=> H+ [vacuole] + Gly-Glu [vacuole]
   Note: added after the Biolog update (PR #149); Gly-Glu_N Source

18. L-methionine transport, vacuoluar (r_4440)
   L-methionine [cytoplasm] <=> L-methionine [vacuole]
   Note: added after the Biolog update (PR #149); L-methionine_N Source

19. L-threonine transport, vacuoluar (r_4441)
   L-threonine [cytoplasm] <=> L-threonine [vacuole]
   Note: added after the Biolog update (PR #149); L-threonine_N Source

20. Met-Ala transport via proton symport (cytosol to vacuole) (r_4449)
   H+ [cytoplasm] + Met-Ala [cytoplasm] <=> H+ [vacuole] + Met-Ala [vacuole]
   Note: added after the Biolog update (PR #149); Met-Ala_N Source

21. Ala-Leu transport via proton symport (cytosol to vacuole) (r_4472)
   H+ [cytoplasm] + Ala-Leu [cytoplasm] <=> H+ [vacuole] + Ala-Leu [vacuole]
   Note: added after the Biolog update (PR #149); Ala-Leu_N Source

22. L-alanylglycine transport via proton antiport (r_4474)
   H+ [cytoplasm] + Ala-Gly [cytoplasm] <=> H+ [vacuole] + Ala-Gly [vacuole]
   Note: added after the Biolog update (PR #149); seed:rxn12625;Ala-Gly_N Source

23. Gly-Asn transport via proton symport (r_4479)
   H+ [cytoplasm] + Gly-Asn [cytoplasm] <=> H+ [vacuole] + Gly-Asn [vacuole]
   Note: added after the Biolog update (PR #149); Gly-Asn_N Source

24. L-alanine transport in via proton symport (r_4482)
   H+ [cytoplasm] + L-alanine [cytoplasm] <=> H+ [vacuole] + L-alanine [vacuole]
   Note: added after the Biolog update (PR #149); rhea:29443;L-alanine_N Source

25. Glycine transport (vacuole) (r_4483)
   H+ [cytoplasm] + L-glycine [cytoplasm] <=> H+ [vacuole] + L-glycine [vacuole]
   Note: added after the Biolog update (PR #149); rhea:28899;L-glycine_N Source

26. ATP transport (r_4619), EC 2.7.4.6
   ATP [cytoplasm] + ADP [vacuole] <=> ADP [cytoplasm] + ATP [vacuole]
   Note: added after Gapfilling (PR #185); rhea:34999; unknown transporter

27. D-mannose 6-phosphate transport (r_4620)
   D-mannose 6-phosphate [cytoplasm] <=> D-mannose 6-phosphate [vacuole]
   Note: added after Gapfilling (PR #185); seed:rxn08880; unknown transporter

28. polyphosphate transport, v-c (r_4744)
   H+ [vacuole] + polyphosphate [vacuole] <=> H+ [cytoplasm] + polyphosphate [cytoplasm]
   Note: Volatile esters and polyphosphate curation (PR #337)